A KEGG organism pathway
Organism: Halomonas sp. A020 (Prokaryotes > Bacteria > other Gammaproteobacteria > Halomonas)
The steps and any description are KEGG's general ones. This genome's genes are matched to them by orthology.

Reaction sequence 1:
(1) Acetyl-[acyl-carrier protein] + Malonyl-[acyl-carrier protein] => Acetoacetyl-[acp]. Acetyl-[acyl-carrier protein] + Malonyl-[acyl-carrier protein] <=> Acetoacetyl-[acp] + CO2 + Acyl-carrier protein (R04355, EC 2.3.1.179, 2.3.1.41). Catalysed by 3-oxoacyl-[acyl-carrier-protein] synthase I: fabB (HaloA020_13240); 3-oxoacyl-[acyl-carrier-protein] synthase II: fabF_1 (HaloA020_03590), fabF_2 (HaloA020_33120).
(2) Acetoacetyl-[acp] => (3R)-3-Hydroxybutanoyl-[acyl-carrier protein]. (3R)-3-Hydroxybutanoyl-[acyl-carrier protein] + NADP+ <=> Acetoacetyl-[acp] + NADPH + H+ (R04533, EC 1.1.1.100). Catalysed by 3-oxoacyl-[acyl-carrier protein] reductase: speA_2 (HaloA020_31610), fabG_2 (HaloA020_33140).
(3) (3R)-3-Hydroxybutanoyl-[acyl-carrier protein] => But-2-enoyl-[acyl-carrier protein]. (3R)-3-Hydroxybutanoyl-[acyl-carrier protein] <=> But-2-enoyl-[acyl-carrier protein] + H2O (R04428, EC 4.2.1.59). Catalysed by 3-hydroxyacyl-[acyl-carrier protein] dehydratase / trans-2-decenoyl-[acyl-carrier protein] isomerase: fabA (HaloA020_13250); 3-hydroxyacyl-[acyl-carrier-protein] dehydratase: fabZ (HaloA020_16380).
(4) But-2-enoyl-[acyl-carrier protein] => Butyryl-[acp]. Butyryl-[acp] + NAD+ <=> But-2-enoyl-[acyl-carrier protein] + NADH + H+ (R04429, EC 1.3.1.9). Catalysed by enoyl-[acyl-carrier protein] reductase / trans-2-enoyl-CoA reductase (NAD+): fabV (HaloA020_01820).
(5) Butyryl-[acp] + Malonyl-[acyl-carrier protein] => 3-Oxohexanoyl-[acp]. Butyryl-[acp] + Malonyl-[acyl-carrier protein] <=> 3-Oxohexanoyl-[acp] + CO2 + Acyl-carrier protein (R04952, EC 2.3.1.179, 2.3.1.41). Catalysed by 3-oxoacyl-[acyl-carrier-protein] synthase I: fabB; 3-oxoacyl-[acyl-carrier-protein] synthase II: fabF_1, fabF_2.
(6) 3-Oxohexanoyl-[acp] => (3R)-3-Hydroxyhexanoyl-[acyl-carrier protein]. (3R)-3-Hydroxyhexanoyl-[acyl-carrier protein] + NADP+ <=> 3-Oxohexanoyl-[acp] + NADPH + H+ (R04953, EC 1.1.1.100). Catalysed by 3-oxoacyl-[acyl-carrier protein] reductase: speA_2, fabG_2.
(7) (3R)-3-Hydroxyhexanoyl-[acyl-carrier protein] => trans-Hex-2-enoyl-[acp]. (3R)-3-Hydroxyhexanoyl-[acyl-carrier protein] <=> trans-Hex-2-enoyl-[acp] + H2O (R04954, EC 4.2.1.59). Catalysed by 3-hydroxyacyl-[acyl-carrier protein] dehydratase / trans-2-decenoyl-[acyl-carrier protein] isomerase: fabA; 3-hydroxyacyl-[acyl-carrier-protein] dehydratase: fabZ.
(8) trans-Hex-2-enoyl-[acp] => Hexanoyl-[acp]. Hexanoyl-[acp] + NAD+ <=> trans-Hex-2-enoyl-[acp] + NADH + H+ (R04955, EC 1.3.1.9). Catalysed by enoyl-[acyl-carrier protein] reductase / trans-2-enoyl-CoA reductase (NAD+): fabV.
(9) Hexanoyl-[acp] + Malonyl-[acyl-carrier protein] => 3-Oxooctanoyl-[acp]. Hexanoyl-[acp] + Malonyl-[acyl-carrier protein] <=> 3-Oxooctanoyl-[acp] + CO2 + Acyl-carrier protein (R04957, EC 2.3.1.179, 2.3.1.41). Catalysed by 3-oxoacyl-[acyl-carrier-protein] synthase I: fabB; 3-oxoacyl-[acyl-carrier-protein] synthase II: fabF_1, fabF_2.
(10) 3-Oxooctanoyl-[acp] => (3R)-3-Hydroxyoctanoyl-[acyl-carrier protein]. (3R)-3-Hydroxyoctanoyl-[acyl-carrier protein] + NADP+ <=> 3-Oxooctanoyl-[acp] + NADPH + H+ (R04536, EC 1.1.1.100). Catalysed by 3-oxoacyl-[acyl-carrier protein] reductase: speA_2, fabG_2.
(11) (3R)-3-Hydroxyoctanoyl-[acyl-carrier protein] => trans-Oct-2-enoyl-[acp]. (3R)-3-Hydroxyoctanoyl-[acyl-carrier protein] <=> trans-Oct-2-enoyl-[acp] + H2O (R04537, EC 4.2.1.59). Catalysed by 3-hydroxyacyl-[acyl-carrier protein] dehydratase / trans-2-decenoyl-[acyl-carrier protein] isomerase: fabA; 3-hydroxyacyl-[acyl-carrier-protein] dehydratase: fabZ.
(12) trans-Oct-2-enoyl-[acp] => Octanoyl-[acp]. Octanoyl-[acp] + NAD+ <=> trans-Oct-2-enoyl-[acp] + NADH + H+ (R04958, EC 1.3.1.9). Catalysed by enoyl-[acyl-carrier protein] reductase / trans-2-enoyl-CoA reductase (NAD+): fabV.
(13) Octanoyl-[acp] + Malonyl-[acyl-carrier protein] => 3-Oxodecanoyl-[acp]. Octanoyl-[acp] + Malonyl-[acyl-carrier protein] <=> 3-Oxodecanoyl-[acp] + CO2 + Acyl-carrier protein (R04960, EC 2.3.1.179, 2.3.1.41). Catalysed by 3-oxoacyl-[acyl-carrier-protein] synthase I: fabB; 3-oxoacyl-[acyl-carrier-protein] synthase II: fabF_1, fabF_2.
(14) 3-Oxodecanoyl-[acp] => (3R)-3-Hydroxydecanoyl-[acyl-carrier protein]. (3R)-3-Hydroxydecanoyl-[acyl-carrier protein] + NADP+ <=> 3-Oxodecanoyl-[acp] + NADPH (R04534, EC 1.1.1.100). Catalysed by 3-oxoacyl-[acyl-carrier protein] reductase: speA_2, fabG_2.
(15) (3R)-3-Hydroxydecanoyl-[acyl-carrier protein] => trans-Dec-2-enoyl-[acp]. (3R)-3-Hydroxydecanoyl-[acyl-carrier protein] <=> trans-Dec-2-enoyl-[acp] + H2O (R04535, EC 4.2.1.59). Catalysed by 3-hydroxyacyl-[acyl-carrier protein] dehydratase / trans-2-decenoyl-[acyl-carrier protein] isomerase: fabA; 3-hydroxyacyl-[acyl-carrier-protein] dehydratase: fabZ.
(16) trans-Dec-2-enoyl-[acp] => Decanoyl-[acp]. Decanoyl-[acp] + NAD+ <=> trans-Dec-2-enoyl-[acp] + NADH + H+ (R04961, EC 1.3.1.9). Catalysed by enoyl-[acyl-carrier protein] reductase / trans-2-enoyl-CoA reductase (NAD+): fabV.
(17) Decanoyl-[acp] + Malonyl-[acyl-carrier protein] => 3-Oxododecanoyl-[acp]. Decanoyl-[acp] + Malonyl-[acyl-carrier protein] <=> 3-Oxododecanoyl-[acp] + CO2 + Acyl-carrier protein (R04963, EC 2.3.1.179, 2.3.1.41). Catalysed by 3-oxoacyl-[acyl-carrier-protein] synthase I: fabB; 3-oxoacyl-[acyl-carrier-protein] synthase II: fabF_1, fabF_2.
(18) 3-Oxododecanoyl-[acp] => (3R)-3-Hydroxydodecanoyl-[acyl-carrier protein]. (3R)-3-Hydroxydodecanoyl-[acyl-carrier protein] + NADP+ <=> 3-Oxododecanoyl-[acp] + NADPH + H+ (R04964, EC 1.1.1.100). Catalysed by 3-oxoacyl-[acyl-carrier protein] reductase: speA_2, fabG_2.
(19) (3R)-3-Hydroxydodecanoyl-[acyl-carrier protein] => trans-Dodec-2-enoyl-[acp]. (3R)-3-Hydroxydodecanoyl-[acyl-carrier protein] <=> trans-Dodec-2-enoyl-[acp] + H2O (R04965, EC 4.2.1.59). Catalysed by 3-hydroxyacyl-[acyl-carrier protein] dehydratase / trans-2-decenoyl-[acyl-carrier protein] isomerase: fabA; 3-hydroxyacyl-[acyl-carrier-protein] dehydratase: fabZ.
(20) trans-Dodec-2-enoyl-[acp] => Dodecanoyl-[acyl-carrier protein]. Dodecanoyl-[acyl-carrier protein] + NAD+ <=> trans-Dodec-2-enoyl-[acp] + NADH + H+ (R04724, EC 1.3.1.9). Catalysed by enoyl-[acyl-carrier protein] reductase / trans-2-enoyl-CoA reductase (NAD+): fabV.
(21) Dodecanoyl-[acyl-carrier protein] + Malonyl-[acyl-carrier protein] => 3-Oxotetradecanoyl-[acp]. Dodecanoyl-[acyl-carrier protein] + Malonyl-[acyl-carrier protein] <=> 3-Oxotetradecanoyl-[acp] + CO2 + Acyl-carrier protein (R04726, EC 2.3.1.179, 2.3.1.41). Catalysed by 3-oxoacyl-[acyl-carrier-protein] synthase I: fabB; 3-oxoacyl-[acyl-carrier-protein] synthase II: fabF_1, fabF_2.
(22) 3-Oxotetradecanoyl-[acp] => (3R)-3-Hydroxytetradecanoyl-[acyl-carrier protein]. (3R)-3-Hydroxytetradecanoyl-[acyl-carrier protein] + NADP+ <=> 3-Oxotetradecanoyl-[acp] + NADPH + H+ (R04566, EC 1.1.1.100). Catalysed by 3-oxoacyl-[acyl-carrier protein] reductase: speA_2, fabG_2.
(23) (3R)-3-Hydroxytetradecanoyl-[acyl-carrier protein] => trans-Tetradec-2-enoyl-[acp]. (3R)-3-Hydroxytetradecanoyl-[acyl-carrier protein] <=> trans-Tetradec-2-enoyl-[acp] + H2O (R04568, EC 4.2.1.59). Catalysed by 3-hydroxyacyl-[acyl-carrier protein] dehydratase / trans-2-decenoyl-[acyl-carrier protein] isomerase: fabA; 3-hydroxyacyl-[acyl-carrier-protein] dehydratase: fabZ.
(24) trans-Tetradec-2-enoyl-[acp] => Tetradecanoyl-[acp]. Tetradecanoyl-[acp] + NAD+ <=> trans-Tetradec-2-enoyl-[acp] + NADH + H+ (R04966, EC 1.3.1.9). Catalysed by enoyl-[acyl-carrier protein] reductase / trans-2-enoyl-CoA reductase (NAD+): fabV.
(25) Tetradecanoyl-[acp] + Malonyl-[acyl-carrier protein] => 3-Oxohexadecanoyl-[acp]. Tetradecanoyl-[acp] + Malonyl-[acyl-carrier protein] <=> 3-Oxohexadecanoyl-[acp] + CO2 + Acyl-carrier protein (R04968, EC 2.3.1.179, 2.3.1.41). Catalysed by 3-oxoacyl-[acyl-carrier-protein] synthase I: fabB; 3-oxoacyl-[acyl-carrier-protein] synthase II: fabF_1, fabF_2.
(26) 3-Oxohexadecanoyl-[acp] => (3R)-3-Hydroxypalmitoyl-[acyl-carrier protein]. (3R)-3-Hydroxypalmitoyl-[acyl-carrier protein] + NADP+ <=> 3-Oxohexadecanoyl-[acp] + NADPH + H+ (R04543, EC 1.1.1.100). Catalysed by 3-oxoacyl-[acyl-carrier protein] reductase: speA_2, fabG_2.
(27) (3R)-3-Hydroxypalmitoyl-[acyl-carrier protein] => trans-Hexadec-2-enoyl-[acp]. (3R)-3-Hydroxypalmitoyl-[acyl-carrier protein] <=> trans-Hexadec-2-enoyl-[acp] + H2O (R04544, EC 4.2.1.59). Catalysed by 3-hydroxyacyl-[acyl-carrier protein] dehydratase / trans-2-decenoyl-[acyl-carrier protein] isomerase: fabA; 3-hydroxyacyl-[acyl-carrier-protein] dehydratase: fabZ.
(28) trans-Hexadec-2-enoyl-[acp] => Hexadecanoyl-[acp]. Hexadecanoyl-[acp] + NAD+ <=> trans-Hexadec-2-enoyl-[acp] + NADH + H+ (R04969, EC 1.3.1.9). Catalysed by enoyl-[acyl-carrier protein] reductase / trans-2-enoyl-CoA reductase (NAD+): fabV.

Reaction sequence 2:
(1) Palmitoyl-CoA => trans-Hexadec-2-enoyl-CoA. Palmitoyl-CoA + FAD <=> trans-Hexadec-2-enoyl-CoA + FADH2 (R01279, EC 1.3.8.8, 1.3.99.-). Catalysed by long-chain-acyl-CoA dehydrogenase: hcaD (HaloA020_24950); acyl-CoA dehydrogenase: fadE (HaloA020_31880).
(2) trans-Hexadec-2-enoyl-CoA <=> (S)-3-Hydroxyhexadecanoyl-CoA. (S)-3-Hydroxyhexadecanoyl-CoA <=> trans-Hexadec-2-enoyl-CoA + H2O (R04738, EC 4.2.1.17). Catalysed by 3-hydroxyacyl-CoA dehydrogenase / enoyl-CoA hydratase / 3-hydroxybutyryl-CoA epimerase / enoyl-CoA isomerase: fadB (HaloA020_25040).
(3) (S)-3-Hydroxyhexadecanoyl-CoA <=> 3-Oxopalmitoyl-CoA. (S)-3-Hydroxyhexadecanoyl-CoA + NAD+ <=> 3-Oxopalmitoyl-CoA + NADH + H+ (R04737, EC 1.1.1.35). Catalysed by 3-hydroxyacyl-CoA dehydrogenase / enoyl-CoA hydratase / 3-hydroxybutyryl-CoA epimerase / enoyl-CoA isomerase: fadB; 3-hydroxyacyl-CoA dehydrogenase: HaloA020_28440.
(4) 3-Oxopalmitoyl-CoA <=> Tetradecanoyl-CoA + Acetyl-CoA. Tetradecanoyl-CoA + Acetyl-CoA <=> CoA + 3-Oxopalmitoyl-CoA (R03991, EC 2.3.1.16). Catalysed by acetyl-CoA acyltransferase: fadA (HaloA020_25050).
(5) Tetradecanoyl-CoA => trans-Tetradec-2-enoyl-CoA. Tetradecanoyl-CoA + FAD <=> trans-Tetradec-2-enoyl-CoA + FADH2 (R03990, EC 1.3.8.8, 1.3.99.-). Catalysed by long-chain-acyl-CoA dehydrogenase: hcaD; acyl-CoA dehydrogenase: fadE.
(6) trans-Tetradec-2-enoyl-CoA <=> (S)-3-Hydroxytetradecanoyl-CoA. (S)-3-Hydroxytetradecanoyl-CoA <=> trans-Tetradec-2-enoyl-CoA + H2O (R04740, EC 4.2.1.17). Catalysed by 3-hydroxyacyl-CoA dehydrogenase / enoyl-CoA hydratase / 3-hydroxybutyryl-CoA epimerase / enoyl-CoA isomerase: fadB.
(7) (S)-3-Hydroxytetradecanoyl-CoA <=> 3-Oxotetradecanoyl-CoA. (S)-3-Hydroxytetradecanoyl-CoA + NAD+ <=> 3-Oxotetradecanoyl-CoA + NADH (R04739, EC 1.1.1.35). Catalysed by 3-hydroxyacyl-CoA dehydrogenase / enoyl-CoA hydratase / 3-hydroxybutyryl-CoA epimerase / enoyl-CoA isomerase: fadB; 3-hydroxyacyl-CoA dehydrogenase: HaloA020_28440.
(8) 3-Oxotetradecanoyl-CoA <=> Lauroyl-CoA + Acetyl-CoA. Lauroyl-CoA + Acetyl-CoA <=> CoA + 3-Oxotetradecanoyl-CoA (R03858, EC 2.3.1.16). Catalysed by acetyl-CoA acyltransferase: fadA.
(9) Lauroyl-CoA => 2-trans-Dodecenoyl-CoA. Lauroyl-CoA + FAD <=> 2-trans-Dodecenoyl-CoA + FADH2 (R03857, EC 1.3.8.8, 1.3.99.-). Catalysed by long-chain-acyl-CoA dehydrogenase: hcaD; acyl-CoA dehydrogenase: fadE.
(10) 2-trans-Dodecenoyl-CoA <=> (S)-3-Hydroxydodecanoyl-CoA. (S)-3-Hydroxydodecanoyl-CoA <=> 2-trans-Dodecenoyl-CoA + H2O (R04170, EC 4.2.1.17). Catalysed by 3-hydroxyacyl-CoA dehydrogenase / enoyl-CoA hydratase / 3-hydroxybutyryl-CoA epimerase / enoyl-CoA isomerase: fadB.
(11) (S)-3-Hydroxydodecanoyl-CoA <=> 3-Oxododecanoyl-CoA. (S)-3-Hydroxydodecanoyl-CoA + NAD+ <=> 3-Oxododecanoyl-CoA + NADH + H+ (R04741, EC 1.1.1.35). Catalysed by 3-hydroxyacyl-CoA dehydrogenase / enoyl-CoA hydratase / 3-hydroxybutyryl-CoA epimerase / enoyl-CoA isomerase: fadB; 3-hydroxyacyl-CoA dehydrogenase: HaloA020_28440.
(12) 3-Oxododecanoyl-CoA <=> Decanoyl-CoA + Acetyl-CoA. Decanoyl-CoA + Acetyl-CoA <=> CoA + 3-Oxododecanoyl-CoA (R04742, EC 2.3.1.16). Catalysed by acetyl-CoA acyltransferase: fadA.
(13) Decanoyl-CoA => trans-Dec-2-enoyl-CoA. Decanoyl-CoA + FAD <=> trans-Dec-2-enoyl-CoA + FADH2 (R04754, EC 1.3.8.8, 1.3.99.-). Catalysed by long-chain-acyl-CoA dehydrogenase: hcaD; acyl-CoA dehydrogenase: fadE.
(14) trans-Dec-2-enoyl-CoA <=> (S)-Hydroxydecanoyl-CoA. (S)-Hydroxydecanoyl-CoA <=> trans-Dec-2-enoyl-CoA + H2O (R04744, EC 4.2.1.17). Catalysed by 3-hydroxyacyl-CoA dehydrogenase / enoyl-CoA hydratase / 3-hydroxybutyryl-CoA epimerase / enoyl-CoA isomerase: fadB.
(15) (S)-Hydroxydecanoyl-CoA <=> 3-Oxodecanoyl-CoA. (S)-Hydroxydecanoyl-CoA + NAD+ <=> 3-Oxodecanoyl-CoA + NADH + H+ (R04743, EC 1.1.1.35). Catalysed by 3-hydroxyacyl-CoA dehydrogenase: HaloA020_28440.
(16) 3-Oxodecanoyl-CoA <=> Octanoyl-CoA + Acetyl-CoA. Octanoyl-CoA + Acetyl-CoA <=> CoA + 3-Oxodecanoyl-CoA (R03778, EC 2.3.1.16). Catalysed by acetyl-CoA acyltransferase: fadA.
(17) Octanoyl-CoA => trans-Oct-2-enoyl-CoA. Octanoyl-CoA + FAD <=> trans-Oct-2-enoyl-CoA + FADH2 (R03777, EC 1.3.8.8, 1.3.99.-). Catalysed by long-chain-acyl-CoA dehydrogenase: hcaD; acyl-CoA dehydrogenase: fadE.
(18) trans-Oct-2-enoyl-CoA <=> (S)-3-Hydroxyoctanoyl-CoA. (S)-3-Hydroxyoctanoyl-CoA <=> trans-Oct-2-enoyl-CoA + H2O (R04746, EC 4.2.1.17). Catalysed by 3-hydroxyacyl-CoA dehydrogenase / enoyl-CoA hydratase / 3-hydroxybutyryl-CoA epimerase / enoyl-CoA isomerase: fadB.
(19) (S)-3-Hydroxyoctanoyl-CoA <=> 3-Oxooctanoyl-CoA. (S)-3-Hydroxyoctanoyl-CoA + NAD+ <=> 3-Oxooctanoyl-CoA + NADH + H+ (R04745, EC 1.1.1.35). Catalysed by 3-hydroxyacyl-CoA dehydrogenase / enoyl-CoA hydratase / 3-hydroxybutyryl-CoA epimerase / enoyl-CoA isomerase: fadB; 3-hydroxyacyl-CoA dehydrogenase: HaloA020_28440.
(20) 3-Oxooctanoyl-CoA <=> Hexanoyl-CoA + Acetyl-CoA. Hexanoyl-CoA + Acetyl-CoA <=> CoA + 3-Oxooctanoyl-CoA (R04747, EC 2.3.1.16). Catalysed by acetyl-CoA acyltransferase: fadA.
(21) Hexanoyl-CoA => trans-Hex-2-enoyl-CoA. Hexanoyl-CoA + FAD <=> trans-Hex-2-enoyl-CoA + FADH2 (R04751, EC 1.3.8.8, 1.3.99.-). Catalysed by long-chain-acyl-CoA dehydrogenase: hcaD; acyl-CoA dehydrogenase: fadE.
(22) trans-Hex-2-enoyl-CoA <=> (S)-Hydroxyhexanoyl-CoA. (S)-Hydroxyhexanoyl-CoA <=> trans-Hex-2-enoyl-CoA + H2O (R04749, EC 4.2.1.17). Catalysed by 3-hydroxyacyl-CoA dehydrogenase / enoyl-CoA hydratase / 3-hydroxybutyryl-CoA epimerase / enoyl-CoA isomerase: fadB.
(23) (S)-Hydroxyhexanoyl-CoA <=> 3-Oxohexanoyl-CoA. (S)-Hydroxyhexanoyl-CoA + NAD+ <=> 3-Oxohexanoyl-CoA + NADH + H+ (R04748, EC 1.1.1.35). Catalysed by 3-hydroxyacyl-CoA dehydrogenase / enoyl-CoA hydratase / 3-hydroxybutyryl-CoA epimerase / enoyl-CoA isomerase: fadB; 3-hydroxyacyl-CoA dehydrogenase: HaloA020_28440.
(24) 3-Oxohexanoyl-CoA <=> Butanoyl-CoA + Acetyl-CoA. Acetyl-CoA + Butanoyl-CoA <=> CoA + 3-Oxohexanoyl-CoA (R01177, EC 2.3.1.16, 2.3.1.9). Catalysed by acetyl-CoA C-acetyltransferase: atoB (HaloA020_15270), HaloA020_24780, HaloA020_24960; acetyl-CoA acyltransferase: fadA.
(25) Butanoyl-CoA <=> Crotonoyl-CoA. Butanoyl-CoA + FAD <=> FADH2 + Crotonoyl-CoA (R01175, EC 1.3.99.-). Catalysed by acyl-CoA dehydrogenase: fadE.
(26) Crotonoyl-CoA <=> (S)-3-Hydroxybutanoyl-CoA. (S)-3-Hydroxybutanoyl-CoA <=> Crotonoyl-CoA + H2O (R03026, EC 4.2.1.17). Catalysed by 3-hydroxyacyl-CoA dehydrogenase / enoyl-CoA hydratase / 3-hydroxybutyryl-CoA epimerase / enoyl-CoA isomerase: fadB.
(27) (S)-3-Hydroxybutanoyl-CoA <=> Acetoacetyl-CoA. (S)-3-Hydroxybutanoyl-CoA + NAD+ <=> Acetoacetyl-CoA + NADH + H+ (R01975, EC 1.1.1.35). Catalysed by 3-hydroxyacyl-CoA dehydrogenase / enoyl-CoA hydratase / 3-hydroxybutyryl-CoA epimerase / enoyl-CoA isomerase: fadB; 3-hydroxyacyl-CoA dehydrogenase: HaloA020_28440.
(28) Acetoacetyl-CoA <=> Acetyl-CoA. 2 Acetyl-CoA <=> CoA + Acetoacetyl-CoA (R00238, EC 2.3.1.16, 2.3.1.9). Catalysed by acetyl-CoA C-acetyltransferase: atoB, HaloA020_24780, HaloA020_24960; acetyl-CoA acyltransferase: fadA.

Reaction sequence 3 (genes listed for only part of it):
(1) Acetyl-CoA => Malonyl-CoA. ATP + Acetyl-CoA + HCO3- <=> ADP + Orthophosphate + Malonyl-CoA (R00742, EC 6.4.1.2). Catalysed by acetyl-CoA carboxylase, biotin carboxylase subunit: accC (HaloA020_31490); acetyl-CoA carboxylase carboxyl transferase subunit alpha: accA_1 (HaloA020_16430); acetyl-CoA carboxylase carboxyl transferase subunit beta: accD (HaloA020_27070); acetyl-CoA carboxylase biotin carboxyl carrier protein: HaloA020_31480.
(2) Malonyl-CoA => Malonyl-[acyl-carrier protein]. Malonyl-CoA + Acyl-carrier protein <=> CoA + Malonyl-[acyl-carrier protein] (R01626, EC 2.3.1.39). Catalysed by [acyl-carrier-protein] S-malonyltransferase: HaloA020_33150.
(3) From the substrate of step 1: Acetyl-CoA => Acetyl-[acyl-carrier protein]. Reaction R01624. No gene is listed for this step.
(4) Acetyl-[acyl-carrier protein] + Malonyl-[acyl-carrier protein] => Acetoacetyl-[acp]. Reaction R04355 (fabB, fabF_1, fabF_2), as in step 1 of reaction sequence 1.
- Alternative to steps 3-4: Acetyl-CoA + Malonyl-[acyl-carrier protein] => Acetoacetyl-[acp]. Acetyl-CoA + Malonyl-[acyl-carrier protein] <=> Acetoacetyl-[acp] + CoA + CO2 (R10707, EC 2.3.1.180). Catalysed by acetoacetyl-[acyl-carrier protein] synthase: fabY (HaloA020_05160).

Further reactions:
- Hexadecanoic acid => Palmitoyl-CoA. ATP + Hexadecanoic acid + CoA <=> AMP + Palmitoyl-CoA + Diphosphate (R01280, EC 6.2.1.3). Catalysed by long-chain-fatty-acid---CoA ligase: fadD-1 (HaloA020_24570), HaloA020_28350.
- Hexadecanoyl-[acp] => 3-Oxostearoyl-[acp]. Hexadecanoyl-[acp] + Malonyl-[acyl-carrier protein] <=> 3-Oxostearoyl-[acp] + Acyl-carrier protein + CO2 (R07762, EC 2.3.1.179, 2.3.1.41). Catalysed by 3-oxoacyl-[acyl-carrier-protein] synthase I: fabB; 3-oxoacyl-[acyl-carrier-protein] synthase II: fabF_1, fabF_2.
- 3-Oxostearoyl-[acp] => (3R)-3-Hydroxyoctadecanoyl-[acyl-carrier protein]. 3-Oxostearoyl-[acp] + NADPH + H+ <=> (3R)-3-Hydroxyoctadecanoyl-[acyl-carrier protein] + NADP+ (R07763, EC 1.1.1.100). Catalysed by 3-oxoacyl-[acyl-carrier protein] reductase: speA_2, fabG_2.
- (3R)-3-Hydroxyoctadecanoyl-[acyl-carrier protein] => (2E)-Octadecenoyl-[acp]. (3R)-3-Hydroxyoctadecanoyl-[acyl-carrier protein] <=> (2E)-Octadecenoyl-[acp] + H2O (R07764, EC 2.3.1.-, 4.2.1.-). Catalysed by 3-hydroxyacyl-[acyl-carrier-protein] dehydratase: fabZ.

This pathway is Fatty acid metabolism - Halomonas sp. A020.
KEGG pathway haaz01212
Class: Pathway map

Modules complete in this genome:
- beta-Oxidation, acyl-CoA synthesis (M00086)
- Fatty acid biosynthesis, initiation (M00082)
- Fatty acid biosynthesis, elongation (M00083)
- beta-Oxidation (M00087)
